TannulataAnkara (maureencarey/paradigm): tRNA charging
Organism: an organism or community that the file does not name
20 reactions and 35 genes.
The model file names no subsystems; reactions are grouped by the subsystem or pathway that their identifiers have in BiGG, VMH, KEGG or MetaCyc, so a group may be only a fragment of its pathway.

- L-Alanine + ATP + TRNA(Ala) → L-Alanyl-tRNA(Ala) + AMP + Diphosphate in the cytosol. Alanyl-tRNA synthetase (EC 6.1.1.7), encoded by TA16780-t26_1-p1. MetaNetX MNXR95701.
- L-Arginine + ATP + TRNA(Arg) → AMP + L-Arginyl-tRNA(Arg) + Diphosphate in the cytosol. Arginyl-tRNA synthetase (EC 6.1.1.19), encoded by TA08180-t26_1-p1. KEGG R03646; MetaNetX MNXR95950.
- L-Aspartate + ATP + TRNA(Asp) → AMP + L-Aspartyl-tRNA(Asp) + Diphosphate in the cytosol. Aspartyl-tRNA synthetase (EC 6.1.1.23, 6.1.1.12), encoded by TA04845-t26_1-p1. KEGG R05577; MetaNetX MNXR96101.
- ATP + L-Lysine + TRNA(Lys) → AMP + L-Lysine-tRNA (Lys) + Diphosphate in the cytosol. Lysyl-tRNA synthetase (EC 6.1.1.6), encoded by TA04275-t26_1-p1 or TA08620-t26_1-p1. KEGG R03658; MetaNetX MNXR101264.
- ATP + TRNA(Val) + L-Valine → AMP + Diphosphate + L-Valyl-tRNA(Val) in the cytosol. Valyl-tRNA synthetase (EC 6.1.1.9), encoded by TA05325-t26_1-p1 or TA09105-t26_1-p1 or TA10235-t26_1-p1. KEGG R03665; MetaNetX MNXR105186.
- ATP + L-Phenylalanine + TRNA(Phe) → AMP + L-Phenylalanyl-tRNA(Phe) + Diphosphate in the cytosol. Phenylalanyl-tRNA synthetase (EC 6.1.1.20), encoded by (TA10840-t26_1-p1 and TA11150-t26_1-p1) or TA10840-t26_1-p1 or TA11685-t26_1-p1. KEGG R03660; MetaNetX MNXR102634.
- ATP + L-Serine + TRNA(SeCys) → AMP + Diphosphate + L-Seryl-tRNA(Sec) in the cytosol. Seryl-tRNA synthetase (selenocystein) (EC 6.1.1.11), encoded by TA03465-t26_1-p1 or TA19195-t26_1-p1. MetaNetX MNXR104309.
- ATP + L-Cysteine + TRNA(Cys) → AMP + L-Cysteinyl-tRNA(Cys) + Diphosphate in the cytosol. Cysteinyl-tRNA synthetase (EC 6.1.1.15, 6.1.1.16), encoded by TA03175-t26_1-p1 or TA10995-t26_1-p1. KEGG R03650; MetaNetX MNXR97018.
- ATP + L-Leucine + TRNA(Leu) → AMP + L-Leucyl-tRNA(Leu) + Diphosphate in the cytosol. Leucyl-tRNA synthetase (EC 6.1.1.4), encoded by TA04430-t26_1-p1 or TA05325-t26_1-p1 or TA10995-t26_1-p1. KEGG R03657; MetaNetX MNXR101053.
- ATP + L-Methionine + TRNA(Met) → AMP + L-Methionyl-tRNA (Met) + Diphosphate in the cytosol. Methionyl-tRNA synthetase (EC 6.1.1.10), encoded by TA05325-t26_1-p1 or TA10995-t26_1-p1 or TA11475-t26_1-p1. KEGG R03659; MetaNetX MNXR101488.
- ATP + L-Threonine + TRNA(Thr) → AMP + Diphosphate + L-Threonyl-tRNA(Thr) in the cytosol. Threonyl-tRNA synthetase (EC 6.1.1.3), encoded by TA06605-t26_1-p1. KEGG R03663; MetaNetX MNXR104848.
- ATP + TRNA(Trp) + L-Tryptophan → AMP + Diphosphate + L-Tryptophanyl-tRNA(Trp) in the cytosol. Tryptophanyl-tRNA synthetase (EC 6.1.1.2), encoded by TA10040-t26_1-p1 or TA20460-t26_1-p1. KEGG R03664; MetaNetX MNXR104948.
- L-Asparagine + ATP + TRNA Asn C10H17O10PR2 → AMP + L-Asparaginyl-tRNA(Asn) + Diphosphate in the cytosol. Asparaginyl-tRNA synthetase (EC 6.1.1.22), encoded by TA04845-t26_1-p1 or TA05825-t26_1-p1 or TA14880-t26_1-p1. KEGG R03648; MetaNetX MNXR96064.
- ATP + L-Glutamine + TRNA(Gln) → AMP + L-Glutaminyl-tRNA(Gln) + Diphosphate in the cytosol. Glutaminyl-tRNA synthetase (EC 6.1.1.18), encoded by (TA11065-t26_1-p1 and TA19745-t26_1-p1) or TA12530-t26_1-p1 or TA17035-t26_1-p1. KEGG R03652; MetaNetX MNXR100257.
- ATP + Glycine + TRNA(Gly) → AMP + Glycyl-tRNA(Gly) + Diphosphate in the cytosol. Glycyl-tRNA synthetase (EC 6.1.1.14), encoded by TA20715-t26_1-p1. KEGG R03654; MetaNetX MNXR100365.
- ATP + L-Histidine + TRNA(His) → AMP + L-Histidyl-tRNA(His) + Diphosphate in the cytosol. Histidyl-tRNA synthetase (EC 6.1.1.21), encoded by TA13155-t26_1-p1 or TA19080-t26_1-p1. KEGG R03655; MetaNetX MNXR100643.
- ATP + L-Isoleucine + TRNA(Ile) → AMP + L-Isoleucyl-tRNA(Ile) + Diphosphate in the cytosol. Isoleucyl-tRNA synthetase (EC 6.1.1.5), encoded by TA05325-t26_1-p1 or TA12460-t26_1-p1 or TA13750-t26_1-p1. KEGG R03656; MetaNetX MNXR100820.
- ATP + L-Proline + TRNA(Pro) → AMP + Diphosphate + L-Prolyl-tRNA(Pro) in the cytosol. Prolyl-tRNA synthetase (EC 6.1.1.15), encoded by TA12695-t26_1-p1 or TA19220-t26_1-p1. KEGG R03661; MetaNetX MNXR103208.
- ATP + L-Serine + TRNA(Ser) → AMP + Diphosphate + L-Seryl-tRNA(Ser) in the cytosol. Seryl-tRNA synthetase (EC 6.1.1.11), encoded by TA03465-t26_1-p1 or TA19195-t26_1-p1. KEGG R03662; MetaNetX MNXR104350.
- ATP + TRNA(Tyr) + L-Tyrosine → AMP + Diphosphate + L-Tyrosyl-tRNA(Tyr) in the cytosol. Tyrosyl-tRNA synthetase (EC 6.1.1.1), encoded by TA06885-t26_1-p1 or TA08075-t26_1-p1. KEGG R02918; MetaNetX MNXR105001.

Genes: TA16780-t26_1-p1, TA08180-t26_1-p1, TA04845-t26_1-p1, TA04275-t26_1-p1, TA08620-t26_1-p1, TA05325-t26_1-p1, TA09105-t26_1-p1, TA10235-t26_1-p1, TA10840-t26_1-p1, TA11150-t26_1-p1, TA11685-t26_1-p1, TA03465-t26_1-p1, TA19195-t26_1-p1, TA03175-t26_1-p1, TA10995-t26_1-p1, TA04430-t26_1-p1, TA11475-t26_1-p1, TA06605-t26_1-p1, TA10040-t26_1-p1, TA20460-t26_1-p1, TA05825-t26_1-p1, TA14880-t26_1-p1, TA11065-t26_1-p1, TA19745-t26_1-p1, TA12530-t26_1-p1, TA17035-t26_1-p1, TA20715-t26_1-p1, TA13155-t26_1-p1, TA19080-t26_1-p1, TA12460-t26_1-p1, TA13750-t26_1-p1, TA12695-t26_1-p1, TA19220-t26_1-p1, TA06885-t26_1-p1, TA08075-t26_1-p1